A KEGG organism pathway
Organism: Methylomonas sp. LL1 (Prokaryotes > Bacteria > other Gammaproteobacteria > Methylomonas)
Genes are placed on KEGG's reference pathway by orthology. The organism may not use every step.

## Reaction sequence 1
1. Acetyl-CoA <=> Acetyl phosphate. Acetyl-CoA + Orthophosphate <=> CoA + Acetyl phosphate (R00230, EC 2.3.1.8). Catalysed by phosphate acetyltransferase: pta (IVG45_06320).
2. Acetyl phosphate <=> Acetate. ATP + Acetate <=> ADP + Acetyl phosphate (R00315, EC 2.7.2.1). Catalysed by acetate kinase: IVG45_06330.

## Reaction sequence 2 (genes listed for only part of it)
1. Acetyl-CoA => Pyruvate. 2 Reduced ferredoxin + Acetyl-CoA + CO2 + 2 H+ <=> 2 Oxidized ferredoxin + Pyruvate + CoA (R01196, EC 1.2.7.1). Catalysed by pyruvate-ferredoxin/flavodoxin oxidoreductase: nifJ (IVG45_04845). Alternatively: Pyruvate + CoA + Oxidized flavodoxin <=> Acetyl-CoA + CO2 + Reduced flavodoxin (R10866, EC 1.2.8.1). Catalysed by pyruvate-ferredoxin/flavodoxin oxidoreductase: nifJ.
2. Pyruvate => Phosphoenolpyruvate. ATP + Pyruvate + H2O <=> AMP + Phosphoenolpyruvate + Orthophosphate (R00199, EC 2.7.9.2). Catalysed by pyruvate, water dikinase: ppsA (IVG45_10850). Alternatively: ATP + Pyruvate + Orthophosphate <=> AMP + Phosphoenolpyruvate + Diphosphate (R00206, EC 2.7.9.1). Catalysed by pyruvate, orthophosphate dikinase: IVG45_02895.
3. Phosphoenolpyruvate => Oxaloacetate. Orthophosphate + Oxaloacetate <=> H2O + Phosphoenolpyruvate + CO2 (R00345, EC 4.1.1.31). Catalysed by phosphoenolpyruvate carboxylase: ppc (IVG45_02035).
4. Oxaloacetate => (S)-Malate. (S)-Malate + NAD+ <=> Oxaloacetate + NADH + H+ (R00342, EC 1.1.1.37). Catalysed by malate dehydrogenase: IVG45_03005.
5. (S)-Malate <=> Fumarate. (S)-Malate <=> Fumarate + H2O (R01082, EC 4.2.1.2). Catalysed by fumarate hydratase, class I: IVG45_16015.
6. Fumarate <=> Succinate. Quinone + Succinate <=> Hydroquinone + Fumarate (R02164, EC 1.3.5.1). Catalysed by succinate dehydrogenase flavoprotein subunit: IVG45_04880; succinate dehydrogenase iron-sulfur subunit: IVG45_04885; succinate dehydrogenase cytochrome b subunit: sdhC (IVG45_04870); succinate dehydrogenase membrane anchor subunit: sdhD (IVG45_04875).
7. Succinate => Succinyl-CoA. ATP + Succinate + CoA <=> ADP + Orthophosphate + Succinyl-CoA (R00405, EC 6.2.1.5). Catalysed by succinyl-CoA synthetase alpha subunit: sucD (IVG45_19720); succinyl-CoA synthetase beta subunit: sucC (IVG45_19725).
8. Succinyl-CoA => 2-Oxoglutarate. Reaction R01197. No gene is listed for this step.
9. 2-Oxoglutarate => Isocitrate. Isocitrate + NADP+ <=> 2-Oxoglutarate + CO2 + NADPH + H+ (R00267, EC 1.1.1.42). Catalysed by isocitrate dehydrogenase: IVG45_14550.
10. Isocitrate => cis-Aconitate. Isocitrate <=> cis-Aconitate + H2O (R01900, EC 4.2.1.3). Catalysed by aconitate hydratase 2 / 2-methylisocitrate dehydratase: acnB (IVG45_08210).
11. cis-Aconitate => Citrate. Citrate <=> cis-Aconitate + H2O (R01325, EC 4.2.1.3). Catalysed by aconitate hydratase 2 / 2-methylisocitrate dehydratase: acnB.
12. Citrate => (3S)-Citryl-CoA. Reaction R01322. No gene is listed for this step.
13. (3S)-Citryl-CoA => Oxaloacetate + Acetyl-CoA. Reaction R00354. No gene is listed for this step.

## Further reactions
- Acetyl-CoA => Malonyl-CoA. ATP + Acetyl-CoA + HCO3- <=> ADP + Orthophosphate + Malonyl-CoA (R00742, EC 6.4.1.2). Catalysed by acetyl-CoA carboxylase, biotin carboxylase subunit: accC (IVG45_13845); acetyl-CoA carboxylase carboxyl transferase subunit alpha: accA (IVG45_11450); acetyl-CoA carboxylase carboxyl transferase subunit beta: IVG45_02455; acetyl-CoA carboxylase biotin carboxyl carrier protein: IVG45_13850.
- L-Malyl-CoA <=> Acetyl-CoA + Glyoxylate (R00473, EC 4.1.3.24). Catalysed by malyl-CoA/(S)-citramalyl-CoA lyase: IVG45_03090.
- Propanoyl-CoA => L-erythro-3-Methylmalyl-CoA. Propanoyl-CoA + Glyoxylate <=> L-erythro-3-Methylmalyl-CoA (R00934, EC 4.1.3.24). Catalysed by malyl-CoA/(S)-citramalyl-CoA lyase: IVG45_03090.
- (3S)-Citramalyl-CoA <=> Acetyl-CoA + Pyruvate (R00237, EC 4.1.3.25). Catalysed by malyl-CoA/(S)-citramalyl-CoA lyase: IVG45_03090.
- Formate + Tetrahydrofolate => 10-Formyltetrahydrofolate. Tetrahydrofolate + Formate + ATP <=> ADP + Orthophosphate + 10-Formyltetrahydrofolate (R00943, EC 6.3.4.3). Catalysed by formate--tetrahydrofolate ligase: IVG45_02985.
- 10-Formyltetrahydrofolate => 5,10-Methenyltetrahydrofolate. 5,10-Methenyltetrahydrofolate + H2O <=> 10-Formyltetrahydrofolate + H+ (R01655, EC 3.5.4.9). Catalysed by methenyltetrahydrofolate cyclohydrolase: IVG45_20525.
- Acetate => Acetyl-CoA. ATP + Acetate + CoA <=> AMP + Diphosphate + Acetyl-CoA (R00235, EC 6.2.1.1). Catalysed by acetyl-CoA synthetase: acs (IVG45_06820).

The pathway described above: Carbon fixation pathways in prokaryotes - Methylomonas sp. LL1
KEGG pathway mell00720
Class: Metabolism > Energy metabolism

## Modules complete in this genome
- Phosphate acetyltransferase-acetate kinase pathway, acetyl-CoA => acetate (M00579)
